One subsystem of AGORA2 Bifidobacterium longum longum BBMN68, a genome-scale metabolic model of Bifidobacterium longum longum BBMN68, version 2.01: 13 reactions and 11 genes.

1. N-Acetylglucosamine-6-Phosphate Deacetylase, EC 3.5.1.25
   N-acetyl-D-glucosamine 6-phosphate(2-) + Water => Acetate + D-Glucosamine 6-phosphate  (cytosol)
   Genes: 890402.8.peg.243
   Rhea 22939; KEGG R02059; MetaNetX MNXR95528

2. Glucosamine-6-Phosphate Deaminase, EC 3.5.99.6
   D-Glucosamine 6-phosphate + Water => D-Fructose 6-phosphate + Ammonium  (cytosol)
   Genes: 890402.8.peg.242
   Rhea 12175; KEGG R00765; MetaNetX MNXR99905

3. Glutamine-Fructose-6-Phosphate Transaminase, EC 2.6.1.16
   D-Fructose 6-phosphate + L-glutamine => D-Glucosamine 6-phosphate + L-glutamate  (cytosol)
   Genes: 890402.3.966.peg
   MetaNetX MNXR100107

4. Hexosaminidase, EC 3.2.1.52
   N,N-diacetylchitobiose + Water <=> 2 N-acetyl-D-glucosamine  (cytosol)
   Genes: 890402.8.peg.802
   MetaNetX MNXR5635

5. N-Acetylglucosamine 2-Epimerase, EC 5.1.3.8
   N-acetyl-D-glucosamine <=> N-acetyl-D-mannosamine  (cytosol)
   Genes: 890402.8.peg.233
   KEGG R01207; MetaNetX MNXR95247

6. hexokinase (D-galactosamine:ATP)
   ATP + D-Galactosamine => ADP + D-galactosamine-6-phosphate  (cytosol)

7. Galactosamine-6-phosphate deaminase
   D-galactosamine-6-phosphate + Water => Ammonium + D-Tagatose 6-phosphate  (cytosol)

8. UDP-N-Acetylglucosamine Diphosphorylase, EC 2.7.7.23
   N-Acetyl-D-glucosamine 1-phosphate + proton + UTP => Diphosphate + UDP-N-acetyl-alpha-D-glucosamine(2-)  (cytosol)
   Genes: 890402.3.744_5_4.peg
   MetaNetX MNXR105033

9. UDP-N-acetylglucosamine 2-epimerase, EC 5.1.3.14
   UDP-N-acetyl-alpha-D-glucosamine(2-) <=> UDP-N-acetyl-D-mannosamine  (cytosol)
   MetaNetX MNXR55976

10. beta-1,4-N-acetylmannosaminyltransferase, EC 2.4.1.187
   UDP-N-acetyl-D-mannosamine + Undecaprenyl diphospho N-acetyl-glucosamine <=> N-Acetyl-beta-D-mannosaminyl-1,4-N-acetyl-D- glucosaminyldiphosphoundecaprenol + proton + UDP  (cytosol)
   MetaNetX MNXR71097

11. UDP-N-Acetylglucosamine 4-Epimerase, EC 5.1.3.7
   UDP-N-acetyl-alpha-D-glucosamine(2-) <=> UDP-N-acetyl-D-galactosamine(2-)  (cytosol)
   Genes: 890402.8.peg.1543 or 890402.8.peg.1759 or 890402.8.peg.1732
   MetaNetX MNXR55978

12. UDP-N-acetylglucosamine 1-carboxyvinyltransferase (EC 2.5.1.7)
   Phosphoenolpyruvate + UDP-N-acetyl-alpha-D-glucosamine(2-) <=> hydrogenphosphate + UDP-N-acetyl-3-O-(1-carboxyvinyl)-D-glucosamine  (cytosol)
   Genes: 890402.8.peg.1578
   MetaNetX MNXR55980

13. UDPgalactopyranose mutase, EC 5.4.99.9
   UDP-D-galactose(2-) => UDP-D-galacto-1,4-furanose  (cytosol)
   Genes: 890402.8.peg.1554
   MetaNetX MNXR55999

Genes: 890402.8.peg.233, 890402.8.peg.243, 890402.8.peg.802, 890402.8.peg.242, 890402.3.966.peg, 890402.8.peg.1543, 890402.8.peg.1759, 890402.8.peg.1732, 890402.8.peg.1578, 890402.3.744_5_4.peg, 890402.8.peg.1554

Subsystem: Aminosugar metabolism